One subsystem of KBase model GCF_000240165.1, a genome-scale metabolic model of Streptantibioticus cattleyicolor NRRL 8057 = DSM 46488: 11 reactions and 28 genes.
The model file names no subsystems; reactions are grouped by the subsystem or pathway that their identifiers have in BiGG, VMH, KEGG or MetaCyc, so a group may be only a fragment of its pathway.

- NAD + Glycerate <-> NADH + H+ + Tartronate semialdehyde in the cytosol. (R)-Glycerate:NAD+ oxidoreductase (EC 1.1.1.60), encoded by SCATT_RS22570.
- Hydroxypyruvate <-> Tartronate semialdehyde in the cytosol. hydroxypyruvate aldose-ketose-isomerase (EC 5.3.1.22), encoded by SCATT_RS22575 and SCATT_RS27965.
- NADP + Glycerate <-> NADPH + H+ + Tartronate semialdehyde in the cytosol. (R)-Glycerate:NADP+ oxidoreductase (EC 1.1.1.60), encoded by SCATT_RS22570.
- Isocitrate <-> Succinate + Glyoxalate in the cytosol. isocitrate glyoxylate-lyase (succinate-forming) (EC 4.1.3.1), encoded by SCATT_RS27705.
- H2O + NAD + Glyoxalate <-> NADH + 2 H+ + Oxalate in the cytosol. aldehyde dehydrogenase (glyoxylate, NAD), encoded by SCATT_RS28625 and SCATT_RS17965 and SCATT_RS04325 and SCATT_RS17960 and SCATT_RS06560 and SCATT_RS24080 and SCATT_RS17350 and SCATT_RS32560 and SCATT_RS11085 and SCATT_RS04175 and SCATT_RS21185.
- 2 Glyoxalate + H+ -> CO2 + Tartronate semialdehyde in the cytosol. glyoxylate carboxy-lyase (dimerizing; tartronate-semialdehyde-forming) (EC 4.1.1.47), encoded by SCATT_RS22565.
- 4-Hydroxy-2-oxoglutarate <-> Pyruvate + Glyoxalate in the cytosol. 4-hydroxy-2-oxoglutarate glyoxylate-lyase (pyruvate-forming) (EC 4.1.3.16, 4.1.3.42), encoded by SCATT_RS06415 and SCATT_RS22655.
- Malyl-CoA <-> Acetyl-CoA + Glyoxalate in the cytosol. (3S)-3-carboxy-3-hydroxypropanoyl-CoA glyoxylate-lyase (acetyl-CoA-forming) (EC 4.1.3.24), encoded by SCATT_RS20610.
- 2 H2O2 -> 2 H2O + O2 in the cytosol. hydrogen-peroxide:hydrogen-peroxide oxidoreductase (EC 1.11.1.21, 1.11.1.6), encoded by SCATT_RS22560 and SCATT_RS01235 and SCATT_RS33585 and SCATT_RS19235.
- H2O + 10-Formyltetrahydrofolate -> Formate + H+ + Tetrahydrofolate in the cytosol. 10-Formyltetrahydrofolate amidohydrolase (EC 3.5.1.10), encoded by SCATT_RS11160.
- NAD + Formate -> NADH + CO2 in the cytosol. Formate:NAD+ oxidoreductase (EC 1.17.1.9, 1.2.1.2), encoded by SCATT_RS05230 or SCATT_RS25835 or SCATT_RS25840 or SCATT_RS23245.

Genes: SCATT_RS22570, SCATT_RS27705, SCATT_RS22575, SCATT_RS27965, SCATT_RS28625, SCATT_RS17965, SCATT_RS04325, SCATT_RS17960, SCATT_RS06560, SCATT_RS24080, SCATT_RS17350, SCATT_RS32560, SCATT_RS11085, SCATT_RS04175, SCATT_RS21185, SCATT_RS22560, SCATT_RS01235, SCATT_RS33585, SCATT_RS19235, SCATT_RS22565, SCATT_RS06415, SCATT_RS22655, SCATT_RS11160, SCATT_RS05230, SCATT_RS25835, SCATT_RS25840, SCATT_RS23245, SCATT_RS20610

Subsystem: Glyoxylate and dicarboxylate metabolism